AGORA2 Enterococcus faecalis B2949, a genome-scale metabolic model of Enterococcus faecalis B2949: subsystems with one or two reactions

Benzoate degradation
1. 4-oxalocrotonate tautomerase (2HMCOXT), EC 5.3.2.6
   2-Hydroxymuconate <=> 4-Oxalocrotonate  (cytosol)
   Genes: SOU_RS17190
2. 4-carboxymuconolactone decarboxylase (CMLDC), EC 4.1.1.44
   2-Carboxy-2,5-dihydro-5-oxofuran-2-acetate + proton => 5-Oxo-4,5-dihydrofuran-2-acetate + Carbon dioxide  (cytosol)
   Genes: SOU_RS17835

Vitamin B6 metabolism
1. 4-Hydroxy-L-threonine synthase (4HTHRS), EC 4.2.3.1
   Water + O-Phospho-4-hydroxy-L-threonine => 4-Hydroxy-L-threonine + hydrogenphosphate  (cytosol)
   Genes: SOU_RS15305
2. Pyridoxal Kinase (PYDXK), EC 2.7.1.35
   ATP + Pyridoxal => ADP + proton + Pyridoxal 5-phosphate  (cytosol)

Aminobenzoate degradation
1. 4-Nitrophenyl phosphate phosphohydrolase (4NTPPH2), EC 3.1.3.1, 3.1.3.2, 3.1.3.41
   4-nitrophenyl phosphate(2-) + Water => proton + hydrogenphosphate + 4-Hydroxynitrobenzene, p-Nitrophenol  (cytosol)
   Genes: SOU_RS18085

Ascorbate and aldarate metabolism
1. L-ascorbate 6-phosphate lactonase (ASCBPL), EC 3.1.1.-
   L-ascorbate-6-phosphate + Water => 3-keto-L-gulonate-6-phosphate + proton  (cytosol)
   Genes: SOU_RS09350

Beta-alanine metabolism
1. Aspartate 1-Decarboxylase (ASP1DC), EC 4.1.1.11, 4.1.1.15
   L-aspartate + proton => beta-alanine + Carbon dioxide  (cytosol)
   Genes: 1157394.3.1822.peg

Biotin metabolism
1. biotin-carboxyl-carrier-protein:carbon-dioxide ligase (ADP-forming) (BTNCLi)
   Holocarboxylase (biotin covalent bound to Lys residue of apoC) + ATP + Bicarbonate => ADP + Carboxybiotin-carboxyl-carrier protein + proton + hydrogenphosphate  (cytosol)
   Genes: SOU_RS17275 and SOU_RS19320 and unknown gene and SOU_RS17285

Nucleotide sugar metabolism
1. Glucose-1-Phosphate Thymidylyltransferase (G1PTT), EC 2.7.7.24
   dTTP + D-Glucose 1-phosphate + proton => dTDP-glucose(2-) + Diphosphate  (cytosol)
   Genes: SOU_RS14480
2. DTDPglucose 4, 6-Dehydratase (TDPGDH), EC 4.2.1.46
   dTDP-glucose(2-) => dTDP-4-dehydro-6-deoxy-alpha-D-glucose(2-) + Water  (cytosol)
   Genes: SOU_RS14385 or SOU_RS14470

Heparan sulfate degradation
1. B-galactosidase (Lactulose) (GALASE_LACTL)
   Water + Lactulose => D-Fructose + D-Galactose  (cytosol)
   Genes: 1157394.3.1816_15.peg or 1157394.3.2534_12.peg or 1157394.3.827_15.peg

tRNA Charging
1. glutamyl-tRNA reductase (GLUTRR), EC 1.2.1.70
   L-Glutamyl-tRNA(Glu) + proton + Nicotinamide adenine dinucleotide phosphate - reduced => L-Glutamate 1-semialdehyde + Nicotinamide adenine dinucleotide phosphate + tRNA (Glu)  (cytosol)
2. Glutamyl-tRNA synthetase (GLUTRS), EC 6.1.1.17
   ATP + L-glutamate + tRNA (Glu) => AMP + L-Glutamyl-tRNA(Glu) + Diphosphate  (cytosol)
   Genes: SOU_RS04285

Tetrahydrobiopterin metabolism
1. GTP Cyclohydrolase I (GTPCI), EC 3.5.4.16
   GTP + Water => 7,8-dihydroneopterin 3-triphosphate(4-) + Formate + proton  (cytosol)
   Genes: 1157394.3.3114_1.peg

Miscellaneous
1. Carboxylic Acid Dissociation (H2CO3D), EC 4.2.1.1
   Carbon dioxide + Water <=> proton + Bicarbonate  (cytosol)

Selenoamino acid metabolism
1. Cystathionine Gamma-Lyase (HMR_7137), EC 4.4.1.1
   Water + selenomethionine <=> 2-Oxobutanoate + Methaneselenol + Ammonium  (cytosol)
   Genes: 1157394.3.360.peg
2. Selenophosphate Synthase (SELNPS), EC 2.7.9.3
   ATP + Water + Selenide => AMP + hydrogenphosphate + Selenophosphate  (cytosol)
   Genes: SOU_RS15830

Biosynthesis of siderophore group nonribosomal peptides
1. isochorismatase (ICHORT), EC 3.3.2.1
   Water + Isochorismate => 2,3-Dihydro-2,3-dihydroxybenzoate + Pyruvate  (cytosol)
   Genes: SOU_RS18645

Unassigned
1. Oxaloacetate Decarboxylase (OAADC), EC 1.1.1.38, 1.1.1.40, 4.1.1.-, 4.1.1.3
   proton + Oxaloacetate => Carbon dioxide + Pyruvate  (cytosol)
   Genes: SOU_RS04005 or SOU_RS04045 or SOU_RS04040 or SOU_RS04000
2. ATP:(R)-Glycerate 3-Phosphotransferase Ec:2.7.1.31 (r0339)
   ATP + D-glycerate => 3-Phospho-D-glycerate + ADP + proton  (cytosol)
   Genes: SOU_RS16190

Oxidative phosphorylation
1. Inorganic Diphosphatase (PPA), EC 3.6.1.1
   Water + Diphosphate => proton + 2 hydrogenphosphate  (cytosol)
   Genes: SOU_RS11705

Lipoate metabolism
1. RE1944 (RE1944C), EC 2.3.1.65
   ATP + Lipoate <=> lipoyl-AMP(1-) + Diphosphate  (cytosol)
   Genes: SOU_RS16625 or SOU_RS07005

Lipopolysaccharide biosynthesis
1. dTDP-4-dehydrorhamnose reductase, reversible (TDPDRRr), EC 1.1.1.133
   dTDP-4-dehydro-6-deoxy-L-mannose(2-) + proton + Nicotinamide adenine dinucleotide phosphate - reduced <=> dTDP-L-rhamnose + Nicotinamide adenine dinucleotide phosphate  (cytosol)
   Genes: SOU_RS14465

Others
1. Peptide-methionine thioredoxin-disulfide S-oxidoreductase (TRDOXOX)
   Water + Peptide-L-methionine + Oxidized thioredoxin <=> Peptide-L-methionine (R)-S-oxide + Reduced thioredoxin  (cytosol)
   Genes: SOU_RS18975

Sulfur metabolism
1. Thioredoxin reductase (EC 1.8.1.9) (TRDRr)
   proton + Nicotinamide adenine dinucleotide phosphate - reduced + Oxidized thioredoxin <=> Nicotinamide adenine dinucleotide phosphate + Reduced thioredoxin  (cytosol)
   Genes: SOU_RS17405 or SOU_RS10395